# Novobiocin biosynthesis - Bacillus subtilis subsp. subtilis JH642
KEGG pathway bsul00401
Organism: Bacillus subtilis subsp. subtilis JH642 (Prokaryotes > Bacteria > Bacilli > Bacillus)
Projected from a reference pathway through KEGG orthologs, so not all of it need apply to this organism.
Class: Metabolism > Biosynthesis of other secondary metabolites

## Reactions
* L-Tyrosine <=> 3-(4-Hydroxyphenyl)pyruvate. L-Tyrosine + 2-Oxoglutarate <=> 3-(4-Hydroxyphenyl)pyruvate + L-Glutamate (R00734, EC 2.6.1.1, 2.6.1.9). Catalysed by aspartate aminotransferase: aspB (BSUA_02404); histidinol-phosphate aminotransferase: hisC (BSUA_02429); aspartate aminotransferase: yhdR (BSUA_01052).
* Prephenate => 3-(4-Hydroxyphenyl)pyruvate. Prephenate + NAD+ <=> 3-(4-Hydroxyphenyl)pyruvate + CO2 + NADH + H+ (R01728, EC 1.3.1.12). Catalysed by prephenate dehydrogenase: tyrA (BSUA_02428).
